352 (emmaatlls/git_repository_emma): Iron uptake and metabolism
Organism: an organism or community that the file does not name
11 reactions and 7 genes.
The model file names no subsystems; reactions are grouped by the subsystem or pathway that their identifiers have in BiGG, VMH, KEGG or MetaCyc, so a group may be only a fragment of its pathway.

1. Carboxymycobactin transport via ton system  extracellular (CMCBTFtonex)
   Iron(III) chelated carboxymycobactin T (R=8 carbon, final carbon is carboxyl group) [extracellular space] + H+ [periplasm] → Iron(III) chelated carboxymycobactin T (R=8 carbon, final carbon is carboxyl group) [periplasm] + H+ [cytosol]
   Genes: HDIOOA_00969 and HDIOOA_02688 and HDIOOA_03491

2. Carboxymycobactin transport via ABC system  periplasm (CMCBTFabcpp)
   ATP [cytosol] + Iron(III) chelated carboxymycobactin T (R=8 carbon, final carbon is carboxyl group) [periplasm] + H2O [cytosol] → ADP [cytosol] + Iron(III) chelated carboxymycobactin T (R=8 carbon, final carbon is carboxyl group) [cytosol] + H+ [cytosol] + Phosphate [cytosol]
   Genes: HDIOOA_00072

3. Carboxymycobactin secretion  to periplasm (CMCBTFtpp)
   Carboxymycobactin T (R=8 carbon, final carbon is carboxyl group) [cytosol] + H+ [periplasm] → Carboxymycobactin T (R=8 carbon, final carbon is carboxyl group) [periplasm] + H+ [cytosol]

4. Carboxymycobactin secretion  to extracellular (CMCBTFtex)
   Carboxymycobactin T (R=8 carbon, final carbon is carboxyl group) [periplasm] + H+ [periplasm] → Carboxymycobactin T (R=8 carbon, final carbon is carboxyl group) [extracellular space] + H+ [cytosol]

5. Iron transport from ferric dicitrate via ABC system  periplasm (FE3DCIT2abcpp)
   ATP [cytosol] + Fe(III)dicitrate [periplasm] + H2O [cytosol] → ADP [cytosol] + Fe(III)dicitrate [cytosol] + H+ [cytosol] + Phosphate [cytosol]
   Genes: HDIOOA_00072

6. Ferric dicitrate chelation (FE3DCITCH)
   2 Citrate + Iron (Fe3+) ⇌ Fe(III)dicitrate  (cytosol)
   Genes: none (spontaneous)

7. Ferric dicitrate reductase  fmn (FE3DCITR3)
   2 Fe(III)dicitrate + Reduced FMN → 4 Citrate + 2 Fe2+ + FMN C17H19N4O9P + 2 H+  (cytosol)
   Genes: HDIOOA_00962

8. Ferrypioverdine  Pputida specific  Ton dependent transport (FE3PYOVD2tonex)
   Ferrypyoverdine P putida KT2440 specific [extracellular space] + H+ [periplasm] → Ferrypyoverdine P putida KT2440 specific [periplasm] + H+ [cytosol]
   Genes: HDIOOA_00969 and HDIOOA_02688

9. Ferrypyoverdine  dissociation reduction  Pputida specific (FE3PYOVDDR2)
   2 Ferrypyoverdine P putida KT2440 specific + Reduced pyrroloquinoline-quinone ⇌ 2 Fe2+ + 2 H+ + Pyrroloquinoline-quinone + 2 Pyoverdine P putida specific  (periplasm)

10. Pyoverdine export system (PYOVD2tex)
   ATP [cytosol] + H2O [cytosol] + Pyoverdine P putida specific [periplasm] → ADP [cytosol] + H+ [cytosol] + Phosphate [cytosol] + Pyoverdine P putida specific [extracellular space]
   Genes: HDIOOA_01179 and HDIOOA_01818

11. Ferripyoverdine complex formation  P putida KT2440 specific (FE3PYOVDL2)
   Iron (Fe3+) + Pyoverdine P putida specific ⇌ Ferrypyoverdine P putida KT2440 specific  (extracellular space)
   Genes: none (spontaneous)

Genes: HDIOOA_00072, HDIOOA_00969, HDIOOA_02688, HDIOOA_03491, HDIOOA_00962, HDIOOA_01179, HDIOOA_01818